p-thermo_repair (HaijiaoShi/BIM): 00920 - Sulfur metabolism
Organism: an organism or community that the file does not name
15 reactions and 13 genes.

reaction | equation | compartment | EC | gene rule | PMID
acetyl-CoA:L-serine O-acetyltransferase | Acetyl-CoA + L-Serine <-> O-Acetyl-L-serine + CoA | cytosol | 2.3.1.30 | RTMO04866 | -
O3-acetyl-L-serine:hydrogen-sulfide 2-amino-2-carboxyethyltransferase | O-Acetyl-L-serine + Hydrogen -> Acetate + L-Cysteine + H+ | cytosol | 2.5.1.47, 2.5.1.65 | RTMO02459 or RTMO02285 or RTMO00444 or RTMO02967 or RTMO01843 | -
O-Acetyl-L-homoserine succinate-lyase (adding cysteine) | O-Acetylhomoserine + L-Cysteine <-> Acetate + L-Cystathionine + H+ | cytosol | 2.5.1.48 | RTMO03881 | -
O3-Acetyl-L-serine acetate-lyase (adding hydrogen sulfide) | O-Acetyl-L-serine + Hydrogen selenide -> Acetate + H+ + L-Selenocysteine | cytosol | 2.5.1.47 | RTMO01843 or RTMO02967 or RTMO00444 or RTMO02459 or RTMO02285 | -
O-phosphorylhomoserine phosphate-lyase (adding selenocysteine) | O-Phospho-L-homoserine + L-Selenocysteine -> H+ + Orthophosphate + L-Selenocystathionine | cytosol | 2.5.1.48 | RTMO03881 | -
O-Acetylhomoserine succinate-lyase (adding cysteine) | O-Acetylhomoserine + L-Selenocysteine -> Acetate + H+ + L-Selenocystathionine | cytosol | 2.5.1.48 | RTMO03881 | -
O-succinyl-L-homoserine succinate-lyase (adding selenocysteine) | L-Selenocysteine + O-Succinyl-L-homoserine -> H+ + L-Selenocystathionine + Succinate | cytosol | 2.5.1.48 | RTMO03881 | -
Succinyl-CoA:L-homoserine O-succinyltransferase | L-Homoserine + Succinyl-CoA -> CoA + O-Succinyl-L-homoserine | cytosol | 2.3.1.46 | RTMO02131 | -
O-Succinyl-L-homoserine succinate-lyase (deaminating | H2O + O-Succinyl-L-homoserine -> 2-Oxobutanoate + H+ + Ammonium + Succinate | cytosol | 2.5.1.48 | RTMO03881 | - Closed in the default model.
thiosulfate:cyanide sulfurtranserase | Cyanide + 3 H+ + Thiosulfate -> Sulfite + Thiocyanate | cytosol | 2.8.1.1 | RTMO12345 | -
hydrogen-sulfide:NADP+ oxidoreductase | 3 H+ + 3 NADPH + Sulfite -> 3 H2O + Hydrogen + 3 NADP+ | cytosol | 1.8.1.2 | RTMO12345 | -
Sulfate adenylyltransferase | ATP + H+ + Sulfate -> Adenosine 5-phosphosulfate + Pyrophosphate | cytosol | 2.7.7.4 | RTMO06056 | -
Adenylyl-sulfate kinase | Adenosine 5-phosphosulfate + ATP -> ADP + H+ + 3-Phosphoadenylyl sulfate | cytosol | 2.7.1.25 | RTMO06057 | -
Phosphoadenylyl-sulfate reductase (thioredoxin) | 3-Phosphoadenylyl sulfate + thioredoxin -> Adenosine 3,5-bisphosphate + Sulfite + thioredoxin | cytosol | 1.8.4.8 | RTMO06058 | -
3,5-bisphosphate nucleotidase | H2O + Adenosine 3,5-bisphosphate -> AMP + Orthophosphate | cytosol | 3.1.3.7, 3.1.3.97 | RTMO06059 | -